Phosphonate and phosphinate metabolism in Staphylococcus aureus (strain JH1)
Subsystem of Path2Models BMID000000140843, a genome-scale metabolic model of Staphylococcus aureus (strain JH1). It holds 1 reaction and 1 gene.
The model assigns no subsystems; reactions are grouped by the KEGG pathway of their KEGG reaction, so a group may be only a fragment of its pathway. Arrows are two-way because the pipeline did not curate directions.

reaction | equation | compartment | EC | gene rule | PMID
acetyl-CoA:demethylphosphinothricin N-acetyltransferase | H(+) + CoA + N-acetyl demethylphosphinothricin <=> acetyl-CoA(4-) + demethyl-phosphinothricin | intracellular | 2.3.1.- | SaurJH1_2604 | -